Geraniol degradation in Salmonella enterica subsp enterica serovar Newport str CVM 19567
Subsystem of AGORA2 Salmonella enterica subsp enterica serovar Newport str CVM 19567, a genome-scale metabolic model of Salmonella enterica subsp enterica serovar Newport str CVM 19567, version 2.01. It holds 4 reactions and 9 genes.

- Geranyl diphosphate + Water ⇌ (3R)-Linalool + Diphosphate in the cytosol. geranyl-diphosphate diphosphate-lyase [(3R)-linalool-forming], encoded by SEEN567_RS34690 or WP_000424187.1.
- Water + Nicotinamide adenine dinucleotide + trans-Citral ⇌ Geranic acid + 2 proton + Nicotinamide adenine dinucleotide - reduced in the cytosol. geranial:NAD+ oxidoreductase, encoded by SEEN567_RS37180 or WP_001289141.1 or WP_000799940.1.
- 3-Hydroxy-5-methylhex-4-enoyl-CoA + Nicotinamide adenine dinucleotide ⇌ 5-Methyl-3-oxo-4-hexenoyl-CoA + proton + Nicotinamide adenine dinucleotide - reduced in the cytosol. 3-hydroxy-5-methylhex-4-enoyl-CoA:NAD+ oxidoreductase, encoded by SEEN567_RS43110 or SEEN567_RS31940.
- 3-Hydroxy-3-(4-methylpent-3-en-1-yl)glutaryl-CoA ⇌ 7-Methyl-3-oxo-6-octenoyl-CoA + Acetate in the cytosol. 3-hydroxy-3-(4-methylpent-3-en-1-yl)glutaryl-CoA acetate-lyase, encoded by WP_001029665.1 or SEEN567_RS31645.

Genes: SEEN567_RS34690, WP_000424187.1, SEEN567_RS37180, WP_001289141.1, WP_000799940.1, SEEN567_RS43110, SEEN567_RS31940, WP_001029665.1, SEEN567_RS31645